Pathway: Methane metabolism - Methanosarcina siciliae T4/M
KEGG pathway msw00680
Organism: Methanosarcina siciliae T4/M (Prokaryotes > Archaea > Methanobacteriota > Methanosarcina)
Genes are placed on KEGG's reference pathway by orthology. The organism may not use every step.
Class: Metabolism > Energy metabolism

Methane is metabolized principally by methanotrophs and methanogens in the global carbon cycle. Methanotrophs consume methane as the only source of carbon, while methanogens produce methane as a metabolic byproduct. Methylotrophs, which are microorganisms that can obtain energy for growth by oxidizing one-carbon compounds, such as methanol and methane, are situated between methanotrophs and methanogens. Methanogens can obtain energy for growth by converting a limited number of substrates to methane under anaerobic conditions. Three types of methanogenic pathways are known: CO2 to methane, methanol to methane, and acetate to methane. Methanogens use 2-mercaptoethanesulfonate (CoM; coenzyme M) as the terminal methyl carrier in methanogenesis and have four enzymes for CoM biosynthesis. Coenzyme B-Coenzyme M heterodisulfide reductase (Hdr), requiring for the final reaction steps of methanogenic pathway, is divided into two types: cytoplasmic HdrABC in most methanogens and membrane-bound HdrED in Methanosarcina species. In methanotrophs and methyltrophs methane is oxidized to form formaldehyde, which is at the diverging point for further oxidation to CO2 for energy source and assimilation for biosynthesis. There are three pathways that convert formaldehyde to C2 or C3 compounds: serine pathway, ribulose monophosphate pathway, and xylulose monophosphate pathway. The first two pathways are found in prokaryotes and the third is found in yeast. As a special case of methylotrophs, various amines can be used as carbon sources in trimethylamine metabolism.

Methanogenesis, CO2 => methane (module M00567, complete in this genome):
1) CO2 => Formylmethanofuran. Formylmethanofuran + 2 Oxidized ferredoxin + H2O <=> Methanofuran + 2 Reduced ferredoxin + CO2 + 2 H+ (R03015, EC 1.2.7.12). Catalysed by formylmethanofuran dehydrogenase subunit A: MSSIT_0261, MSSIT_0741, MSSIT_3500; formylmethanofuran dehydrogenase subunit B: MSSIT_0990, MSSIT_0265, MSSIT_2567, MSSIT_0742, MSSIT_3497; formylmethanofuran dehydrogenase subunit C: MSSIT_0263, MSSIT_0740, MSSIT_3499; formylmethanofuran dehydrogenase subunit D: MSSIT_0264, MSSIT_2568, MSSIT_0743, MSSIT_3498; 4Fe-4S ferredoxin: MSSIT_0260, MSSIT_2557, MSSIT_3501; 4Fe-4S ferredoxin: MSSIT_2566, MSSIT_0590; formylmethanofuran dehydrogenase subunit E: MSSIT_0259, MSSIT_0044, MSSIT_0315.
2) Formylmethanofuran => 5-Formyl-5,6,7,8-tetrahydromethanopterin. Formylmethanofuran + 5,6,7,8-Tetrahydromethanopterin <=> Methanofuran + 5-Formyl-5,6,7,8-tetrahydromethanopterin (R03390, EC 2.3.1.101). Catalysed by formylmethanofuran--tetrahydromethanopterin N-formyltransferase: MSSIT_3904.
3) 5-Formyl-5,6,7,8-tetrahydromethanopterin <=> 5,10-Methenyltetrahydromethanopterin. 5,10-Methenyltetrahydromethanopterin + H2O <=> 5-Formyl-5,6,7,8-tetrahydromethanopterin + H+ (R03464, EC 3.5.4.27). Catalysed by methenyltetrahydromethanopterin cyclohydrolase: MSSIT_1182.
4) 5,10-Methenyltetrahydromethanopterin => 5,10-Methylenetetrahydromethanopterin. 5,10-Methylenetetrahydromethanopterin + Coenzyme F420 + H+ <=> 5,10-Methenyltetrahydromethanopterin + Reduced coenzyme F420 (R04456, EC 1.5.98.1). Catalysed by methylenetetrahydromethanopterin dehydrogenase: MSSIT_3702.
5) 5,10-Methylenetetrahydromethanopterin => 5-Methyl-5,6,7,8-tetrahydromethanopterin. 5,10-Methylenetetrahydromethanopterin + Reduced coenzyme F420 <=> 5-Methyl-5,6,7,8-tetrahydromethanopterin + Coenzyme F420 (R04464, EC 1.5.98.2). Catalysed by 5,10-methylenetetrahydromethanopterin reductase: MSSIT_3142.
6) 5-Methyl-5,6,7,8-tetrahydromethanopterin + Coenzyme M <=> 2-(Methylthio)ethanesulfonate. 5-Methyl-5,6,7,8-tetrahydromethanopterin + Coenzyme M + 2 Sodium cation(side 1) <=> 5,6,7,8-Tetrahydromethanopterin + 2-(Methylthio)ethanesulfonate + 2 Sodium cation(side 2) (R04347, EC 7.2.1.4). Catalysed by tetrahydromethanopterin S-methyltransferase subunit A: MSSIT_2195, MSSIT_0224; tetrahydromethanopterin S-methyltransferase subunit B: MSSIT_0225; tetrahydromethanopterin S-methyltransferase subunit C: MSSIT_0226; tetrahydromethanopterin S-methyltransferase subunit D: MSSIT_0227; tetrahydromethanopterin S-methyltransferase subunit E: MSSIT_0228; tetrahydromethanopterin S-methyltransferase subunit F: MSSIT_0223; tetrahydromethanopterin S-methyltransferase subunit G: MSSIT_0222; tetrahydromethanopterin S-methyltransferase subunit H: MSSIT_2196, MSSIT_0221.
7) 2-(Methylthio)ethanesulfonate + Coenzyme B => Methane + Coenzyme M 7-mercaptoheptanoylthreonine-phosphate heterodisulfide. Coenzyme B + 2-(Methylthio)ethanesulfonate <=> Coenzyme M 7-mercaptoheptanoylthreonine-phosphate heterodisulfide + Methane (R04541, EC 2.8.4.1). Catalysed by methyl-coenzyme M reductase alpha subunit: MSSIT_3838; methyl-coenzyme M reductase beta subunit: MSSIT_3834; methyl-coenzyme M reductase gamma subunit: MSSIT_3837.
8) Coenzyme M 7-mercaptoheptanoylthreonine-phosphate heterodisulfide => Coenzyme B + Coenzyme M. Coenzyme B + Coenzyme M + 2 Oxidized ferredoxin <=> Coenzyme M 7-mercaptoheptanoylthreonine-phosphate heterodisulfide + 2 Reduced ferredoxin + 2 H+ (R11931, EC 1.8.7.3). Catalysed by heterodisulfide reductase subunit A2: MSSIT_2558; heterodisulfide reductase subunit B2: MSSIT_3450; heterodisulfide reductase subunit C2: MSSIT_3451; heterodisulfide reductase subunit A1: MSSIT_2946; heterodisulfide reductase subunit B1: MSSIT_2948; heterodisulfide reductase subunit C1: MSSIT_2947. Alternatively: Coenzyme M 7-mercaptoheptanoylthreonine-phosphate heterodisulfide + Dihydromethanophenazine <=> Coenzyme B + Coenzyme M + Methanophenazine (R04540, EC 1.8.98.1). Catalysed by heterodisulfide reductase subunit D: MSSIT_0607; heterodisulfide reductase subunit E: MSSIT_0606. Alternatively: Coenzyme B + Coenzyme M + 2 Coenzyme F420 + 2 Reduced ferredoxin + 2 H+ <=> Coenzyme M 7-mercaptoheptanoylthreonine-phosphate heterodisulfide + 2 Reduced coenzyme F420 + 2 Oxidized ferredoxin (R11928, EC 1.8.98.4). Catalysed by heterodisulfide reductase subunit A2: MSSIT_2558; heterodisulfide reductase subunit B2: MSSIT_3450; heterodisulfide reductase subunit C2: MSSIT_3451. Alternatively: Coenzyme B + Coenzyme M + 2 Reduced ferredoxin + 2 H+ <=> Coenzyme M 7-mercaptoheptanoylthreonine-phosphate heterodisulfide + 2 Oxidized ferredoxin + 2 Hydrogen (R11943, EC 1.8.98.5). Catalysed by heterodisulfide reductase subunit A2: MSSIT_2558; heterodisulfide reductase subunit B2: MSSIT_3450; heterodisulfide reductase subunit C2: MSSIT_3451. Alternatively: Coenzyme B + Coenzyme M + 2 Reduced ferredoxin + 2 CO2 + 2 H+ <=> Coenzyme M 7-mercaptoheptanoylthreonine-phosphate heterodisulfide + 2 Oxidized ferredoxin + 2 Formate (R11944, EC 1.8.98.6). Catalysed by heterodisulfide reductase subunit A2: MSSIT_2558; heterodisulfide reductase subunit B2: MSSIT_3450; heterodisulfide reductase subunit C2: MSSIT_3451.

Methanogenesis, acetate => methane (module M00357, complete in this genome):
1) Acetate <=> Acetyl phosphate. ATP + Acetate <=> ADP + Acetyl phosphate (R00315, EC 2.7.2.1). Catalysed by acetate kinase: MSSIT_1069.
2) Acetyl phosphate <=> Acetyl-CoA. Acetyl-CoA + Orthophosphate <=> CoA + Acetyl phosphate (R00230, EC 2.3.1.8). Catalysed by phosphate acetyltransferase: MSSIT_1070.
  Alternative to steps 1-2: Acetate <=> Acetyl-CoA. ATP + Acetate + CoA <=> AMP + Diphosphate + Acetyl-CoA (R00235, EC 6.2.1.1). Catalysed by acetyl-CoA synthetase: MSSIT_1428.
3) Acetyl-CoA => 5-Methyl-5,6,7,8-tetrahydromethanopterin. Acetyl-CoA + 5,6,7,8-Tetrahydromethanopterin <=> CoA + 5-Methyl-5,6,7,8-tetrahydromethanopterin + CO (R09096). Catalysed by acetyl-CoA decarbonylase/synthase, CODH/ACS complex subunit beta: MSSIT_3042, MSSIT_3210; acetyl-CoA decarbonylase/synthase, CODH/ACS complex subunit delta: MSSIT_3045, MSSIT_3213; acetyl-CoA decarbonylase/synthase, CODH/ACS complex subunit gamma: MSSIT_3046, MSSIT_3214.
4) 5-Methyl-5,6,7,8-tetrahydromethanopterin + Coenzyme M <=> 2-(Methylthio)ethanesulfonate. Reaction R04347 (MSSIT_2195, MSSIT_0224, MSSIT_0225, MSSIT_0226, MSSIT_0227, MSSIT_0228, MSSIT_0223, MSSIT_0222, MSSIT_2196, MSSIT_0221), as in step 6 of module M00567.
5) 2-(Methylthio)ethanesulfonate + Coenzyme B => Methane + Coenzyme M 7-mercaptoheptanoylthreonine-phosphate heterodisulfide. Reaction R04541 (MSSIT_3838, MSSIT_3834, MSSIT_3837), as in step 7 of module M00567.
6) Coenzyme M 7-mercaptoheptanoylthreonine-phosphate heterodisulfide => Coenzyme B + Coenzyme M. Reaction R11931 (MSSIT_2558, MSSIT_3450, MSSIT_3451, MSSIT_2946, MSSIT_2948, MSSIT_2947), as in step 8 of module M00567. Alternatively: Reaction R04540 (MSSIT_0607, MSSIT_0606), as in step 8 of module M00567. Alternatively: Reaction R11928 (MSSIT_2558, MSSIT_3450, MSSIT_3451), as in step 8 of module M00567. Alternatively: Reaction R11943 (MSSIT_2558, MSSIT_3450, MSSIT_3451), as in step 8 of module M00567. Alternatively: Reaction R11944 (MSSIT_2558, MSSIT_3450, MSSIT_3451), as in step 8 of module M00567.

Methanogenesis, methylamine/dimethylamine/trimethylamine => methane (module M00563, complete in this genome):
1) Methylamine => 2-(Methylthio)ethanesulfonate. Methylamine + Coenzyme M <=> Ammonia + 2-(Methylthio)ethanesulfonate (R09998, EC 2.1.1.247, 2.1.1.248). Catalysed by [methyl-Co(III) methylamine-specific corrinoid protein]:coenzyme M methyltransferase: MSSIT_0118; methylamine---corrinoid protein Co-methyltransferase: MSSIT_1628, MSSIT_0113, MSSIT_0116; monomethylamine corrinoid protein: MSSIT_1627, MSSIT_0114, MSSIT_0117.
2) New starting compound: Dimethylamine => 2-(Methylthio)ethanesulfonate. Dimethylamine + Coenzyme M <=> 2-(Methylthio)ethanesulfonate + Methylamine (R09999, EC 2.1.1.247, 2.1.1.249). Catalysed by [methyl-Co(III) methylamine-specific corrinoid protein]:coenzyme M methyltransferase: MSSIT_0118; dimethylamine---corrinoid protein Co-methyltransferase: MSSIT_0457, MSSIT_2023, MSSIT_1463; dimethylamine corrinoid protein: MSSIT_0451, MSSIT_2022, MSSIT_1462.
3) New starting compound: Trimethylamine => 2-(Methylthio)ethanesulfonate. Trimethylamine + Coenzyme M <=> 2-(Methylthio)ethanesulfonate + Dimethylamine (R09124, EC 2.1.1.247, 2.1.1.250). Catalysed by [methyl-Co(III) methylamine-specific corrinoid protein]:coenzyme M methyltransferase: MSSIT_0118; trimethylamine---corrinoid protein Co-methyltransferase: MSSIT_0452; trimethylamine corrinoid protein: MSSIT_0453, MSSIT_3511, MSSIT_3645.
4) 2-(Methylthio)ethanesulfonate + Coenzyme B => Methane + Coenzyme M 7-mercaptoheptanoylthreonine-phosphate heterodisulfide. Reaction R04541 (MSSIT_3838, MSSIT_3834, MSSIT_3837), as in step 7 of module M00567.
5) Coenzyme M 7-mercaptoheptanoylthreonine-phosphate heterodisulfide => Coenzyme B. Reaction R11931 (MSSIT_2558, MSSIT_3450, MSSIT_3451, MSSIT_2946, MSSIT_2948, MSSIT_2947), as in step 8 of module M00567. Alternatively: Reaction R04540 (MSSIT_0607, MSSIT_0606), as in step 8 of module M00567. Alternatively: Reaction R11928 (MSSIT_2558, MSSIT_3450, MSSIT_3451), as in step 8 of module M00567. Alternatively: Reaction R11943 (MSSIT_2558, MSSIT_3450, MSSIT_3451), as in step 8 of module M00567. Alternatively: Reaction R11944 (MSSIT_2558, MSSIT_3450, MSSIT_3451), as in step 8 of module M00567.

2-Oxocarboxylic acid chain extension, 2-oxoglutarate => 2-oxoadipate => 2-oxopimelate => 2-oxosuberate (module M00608, complete in this genome):
1) 2-Oxoglutarate + Acetyl-CoA => (R)-2-Hydroxybutane-1,2,4-tricarboxylate. Acetyl-CoA + H2O + 2-Oxoglutarate <=> (R)-2-Hydroxybutane-1,2,4-tricarboxylate + CoA (R00271, EC 2.3.3.14). Catalysed by methanogen homocitrate synthase: MSSIT_2270.
2) (R)-2-Hydroxybutane-1,2,4-tricarboxylate => (Z)-But-1-ene-1,2,4-tricarboxylate. (R)-2-Hydroxybutane-1,2,4-tricarboxylate <=> (Z)-But-1-ene-1,2,4-tricarboxylate + H2O (R03444, EC 4.2.1.114). Catalysed by methanogen homoaconitase large subunit: MSSIT_2634; methanogen homoaconitase small subunit: MSSIT_2938, MSSIT_3158.
3) (Z)-But-1-ene-1,2,4-tricarboxylate => Homoisocitrate. Homoisocitrate <=> (Z)-But-1-ene-1,2,4-tricarboxylate + H2O (R04371, EC 4.2.1.114). Catalysed by methanogen homoaconitase large subunit: MSSIT_2634; methanogen homoaconitase small subunit: MSSIT_2938, MSSIT_3158.
  Alternative to steps 2-3: (R)-2-Hydroxybutane-1,2,4-tricarboxylate <=> Homoisocitrate (R09720, EC 4.2.1.114). Catalysed by methanogen homoaconitase large subunit: MSSIT_2634; methanogen homoaconitase small subunit: MSSIT_2938, MSSIT_3158.
4) Homoisocitrate => 2-Oxoadipate. Homoisocitrate + NAD+ <=> 2-Oxoadipate + CO2 + NADH + H+ (R01934, EC 1.1.1.87). Catalysed by methanogen homoisocitrate dehydrogenase: MSSIT_3155.
5) 2-Oxoadipate + Acetyl-CoA => (R)-(Homo)2-citrate. 2-Oxoadipate + Acetyl-CoA + H2O <=> (R)-(Homo)2-citrate + CoA (R08331, EC 2.3.3.-). Catalysed by methanogen homocitrate synthase: MSSIT_2270.
6) (R)-(Homo)2-citrate => cis-(Homo)2-aconitate. (R)-(Homo)2-citrate <=> cis-(Homo)2-aconitate + H2O (R10392, EC 4.2.1.114). Catalysed by methanogen homoaconitase large subunit: MSSIT_2634; methanogen homoaconitase small subunit: MSSIT_2938, MSSIT_3158.
7) cis-(Homo)2-aconitate => (-)-threo-Iso(homo)2-citrate. cis-(Homo)2-aconitate + H2O <=> (-)-threo-Iso(homo)2-citrate (R10393, EC 4.2.1.114). Catalysed by methanogen homoaconitase large subunit: MSSIT_2634; methanogen homoaconitase small subunit: MSSIT_2938, MSSIT_3158.
  Alternative to steps 6-7: (R)-(Homo)2-citrate <=> (-)-threo-Iso(homo)2-citrate (R10391, EC 4.2.1.114). Catalysed by methanogen homoaconitase large subunit: MSSIT_2634; methanogen homoaconitase small subunit: MSSIT_2938, MSSIT_3158.
8) (-)-threo-Iso(homo)2-citrate => 2-Oxopimelate. (-)-threo-Iso(homo)2-citrate + NAD+ <=> 2-Oxopimelate + CO2 + NADH + H+ (R08214, EC 1.1.1.-). Catalysed by methanogen homoisocitrate dehydrogenase: MSSIT_3155.
9) 2-Oxopimelate + Acetyl-CoA => (R)-(Homo)3-citrate. 2-Oxopimelate + Acetyl-CoA + H2O <=> (R)-(Homo)3-citrate + CoA (R08332, EC 2.3.3.-). Catalysed by methanogen homocitrate synthase: MSSIT_2270.
10) (R)-(Homo)3-citrate => cis-(Homo)3-aconitate. (R)-(Homo)3-citrate <=> cis-(Homo)3-aconitate + H2O (R10395, EC 4.2.1.114). Catalysed by methanogen homoaconitase large subunit: MSSIT_2634; methanogen homoaconitase small subunit: MSSIT_2938, MSSIT_3158.
11) cis-(Homo)3-aconitate => (-)-threo-Iso(homo)3-citrate. cis-(Homo)3-aconitate + H2O <=> (-)-threo-Iso(homo)3-citrate (R10396, EC 4.2.1.114). Catalysed by methanogen homoaconitase large subunit: MSSIT_2634; methanogen homoaconitase small subunit: MSSIT_2938, MSSIT_3158.
  Alternative to steps 10-11: (R)-(Homo)3-citrate <=> (-)-threo-Iso(homo)3-citrate (R10394, EC 4.2.1.114). Catalysed by methanogen homoaconitase large subunit: MSSIT_2634; methanogen homoaconitase small subunit: MSSIT_2938, MSSIT_3158.
12) (-)-threo-Iso(homo)3-citrate => 2-Oxosuberate. (-)-threo-Iso(homo)3-citrate + NAD+ <=> 2-Oxosuberate + CO2 + NADH + H+ (R08215, EC 1.1.1.-). Catalysed by methanogen homoisocitrate dehydrogenase: MSSIT_3155.

F420 biosynthesis, archaea (module M00378, complete in this genome):
1) 5-Amino-6-(1-D-ribitylamino)uracil => 5-Amino-5-(4-hydroxybenzyl)-6-(D-ribitylimino)-5,6-dihydrouracil. 5-Amino-6-(1-D-ribitylamino)uracil + L-Tyrosine + S-Adenosyl-L-methionine <=> 5-Amino-5-(4-hydroxybenzyl)-6-(D-ribitylimino)-5,6-dihydrouracil + Iminoglycine + L-Methionine + 5'-Deoxyadenosine (R12161, EC 2.5.1.147). Catalysed by 5-amino-6-(D-ribitylamino)uracil---L-tyrosine 4-hydroxyphenyl transferase: MSSIT_1556, MSSIT_1557.
2) 5-Amino-5-(4-hydroxybenzyl)-6-(D-ribitylimino)-5,6-dihydrouracil => 7,8-Didemethyl-8-hydroxy-5-deazariboflavin. 5-Amino-5-(4-hydroxybenzyl)-6-(D-ribitylimino)-5,6-dihydrouracil + S-Adenosyl-L-methionine <=> 7,8-Didemethyl-8-hydroxy-5-deazariboflavin + Ammonia + L-Methionine + 5'-Deoxyadenosine (R12162, EC 4.3.1.32). Catalysed by 7,8-didemethyl-8-hydroxy-5-deazariboflavin synthase: MSSIT_1558.
3) New starting compound: (2S)-2-Phospholactate => (2S)-Lactyl-2-diphospho-5'-guanosine. (2S)-2-Phospholactate + GTP <=> (2S)-Lactyl-2-diphospho-5'-guanosine + Diphosphate (R09397, EC 2.7.7.68). Catalysed by 2-phospho-L-lactate/phosphoenolpyruvate guanylyltransferase: MSSIT_1555.
4) (2S)-Lactyl-2-diphospho-5'-guanosine + 7,8-Didemethyl-8-hydroxy-5-deazariboflavin => Coenzyme F420-0. 7,8-Didemethyl-8-hydroxy-5-deazariboflavin + (2S)-Lactyl-2-diphospho-5'-guanosine <=> Coenzyme F420-0 + GMP (R09398, EC 2.7.8.28). Catalysed by LPPG:FO 2-phospho-L-lactate transferase: MSSIT_0634.
5) Coenzyme F420-0 => Coenzyme F420-1. Coenzyme F420-0 + GTP + L-Glutamate <=> Coenzyme F420-1 + GDP + Orthophosphate (R09399, EC 6.3.2.31). Catalysed by coenzyme F420-0:L-glutamate ligase / coenzyme F420-1:gamma-L-glutamate ligase: MSSIT_0104.
6) Coenzyme F420-1 => Coenzyme F420. Coenzyme F420-1 + GTP + L-Glutamate <=> Coenzyme F420 + GDP + Orthophosphate (R09400, EC 6.3.2.34). Catalysed by coenzyme F420-0:L-glutamate ligase / coenzyme F420-1:gamma-L-glutamate ligase: MSSIT_0104.

Methanofuran biosynthesis (module M00935, complete in this genome):
1) D-Glyceraldehyde 3-phosphate => (5-Formylfuran-3-yl)methyl phosphate. (5-Formylfuran-3-yl)methyl phosphate + Orthophosphate + 2 H2O <=> 2 D-Glyceraldehyde 3-phosphate (R10935, EC 4.2.3.153). Catalysed by (5-formylfuran-3-yl)methyl phosphate synthase: MSSIT_3708.
2) (5-Formylfuran-3-yl)methyl phosphate => [5-(Aminomethyl)furan-3-yl]methyl phosphate. (5-Formylfuran-3-yl)methyl phosphate + L-Alanine <=> [5-(Aminomethyl)furan-3-yl]methyl phosphate + Pyruvate (R11038, EC 2.6.1.108). Catalysed by (5-formylfuran-3-yl)methyl phosphate transaminase: MSSIT_0552.
3) [5-(Aminomethyl)furan-3-yl]methyl phosphate => [5-(Aminomethyl)furan-3-yl]methyl diphosphate. [5-(Aminomethyl)furan-3-yl]methyl phosphate + ATP <=> [5-(Aminomethyl)furan-3-yl]methyl diphosphate + ADP (R11039, EC 2.7.4.31). Catalysed by 5-(aminomethyl)-3-furanmethanol phosphate kinase: MSSIT_1538.
4) New starting compound: L-Tyrosine => Tyramine. L-Tyrosine <=> Tyramine + CO2 (R00736, EC 4.1.1.25). Catalysed by tyrosine decarboxylase / aspartate 1-decarboxylase: MSSIT_3970.
5) Tyramine => gamma-Glutamyltyramine. ATP + Tyramine + L-Glutamate <=> ADP + Orthophosphate + gamma-Glutamyltyramine (R10902, EC 6.3.4.24). Catalysed by tyramine---L-glutamate ligase: MSSIT_1540.
6) [5-(Aminomethyl)furan-3-yl]methyl diphosphate + gamma-Glutamyltyramine => (4-{4-[2-(gamma-L-Glutamylamino)ethyl]phenoxymethyl}furan-2-yl)methanamine. [5-(Aminomethyl)furan-3-yl]methyl diphosphate + gamma-Glutamyltyramine <=> (4-{4-[2-(gamma-L-Glutamylamino)ethyl]phenoxymethyl}furan-2-yl)methanamine + Diphosphate (R11040, EC 2.5.1.131). Catalysed by (4-(4-[2-(gamma-L-glutamylamino)ethyl]phenoxymethyl)furan-2-yl)methanamine synthase: MSSIT_1539.

Serine biosynthesis, glycerate-3P => serine (module M00020, complete in this genome):
1) 3-Phospho-D-glycerate => 3-Phosphonooxypyruvate. 3-Phospho-D-glycerate + NAD+ <=> 3-Phosphonooxypyruvate + NADH + H+ (R01513, EC 1.1.1.95). Catalysed by D-3-phosphoglycerate dehydrogenase / 2-oxoglutarate reductase: MSSIT_0507.
2) 3-Phosphonooxypyruvate => O-Phospho-L-serine. O-Phospho-L-serine + 2-Oxoglutarate <=> 3-Phosphonooxypyruvate + L-Glutamate (R04173, EC 2.6.1.52). Catalysed by phosphoserine aminotransferase: MSSIT_2148.
3) O-Phospho-L-serine => L-Serine. O-Phospho-L-serine + H2O <=> L-Serine + Orthophosphate (R00582, EC 3.1.3.3). Catalysed by phosphoserine phosphatase: MSSIT_3701.

Acetyl-CoA pathway, CO2 => acetyl-CoA (module M00422, complete in this genome):
1) CO2 <=> CO. CO + H2O + 2 Oxidized ferredoxin <=> CO2 + 2 Reduced ferredoxin + 2 H+ (R07157, EC 1.2.7.4). Catalysed by anaerobic carbon-monoxide dehydrogenase, CODH/ACS complex subunit alpha: MSSIT_3039, MSSIT_3674, MSSIT_3208; anaerobic carbon-monoxide dehydrogenase, CODH/ACS complex subunit epsilon: MSSIT_3041, MSSIT_3209; anaerobic carbon-monoxide dehydrogenase iron sulfur subunit: MSSIT_1290; anaerobic carbon-monoxide dehydrogenase catalytic subunit: MSSIT_0920.
2) CO => Acetyl-CoA. Reaction R09096 (MSSIT_3042, MSSIT_3210, MSSIT_3045, MSSIT_3213, MSSIT_3046, MSSIT_3214), as in step 3 of module M00357. Alternatively: Acetyl-CoA + Tetrahydrosarcinapterin <=> CoA + 5-Methyl-H4SPT + CO (R10219). Catalysed by acetyl-CoA decarbonylase/synthase, CODH/ACS complex subunit beta: MSSIT_3042, MSSIT_3210; acetyl-CoA decarbonylase/synthase, CODH/ACS complex subunit delta: MSSIT_3045, MSSIT_3213; acetyl-CoA decarbonylase/synthase, CODH/ACS complex subunit gamma: MSSIT_3046, MSSIT_3214.

Further reactions:
  Glycine => L-Serine. 5,10-Methylenetetrahydrofolate + Glycine + H2O <=> Tetrahydrofolate + L-Serine (R00945, EC 2.1.2.1). Catalysed by glycine hydroxymethyltransferase: MSSIT_1097.
  2-Phospho-D-glycerate <=> Phosphoenolpyruvate. 2-Phospho-D-glycerate <=> Phosphoenolpyruvate + H2O (R00658, EC 4.2.1.11). Catalysed by enolase 1/2/3: MSSIT_1651.
  Phosphoenolpyruvate => Oxaloacetate. Orthophosphate + Oxaloacetate <=> H2O + Phosphoenolpyruvate + CO2 (R00345, EC 4.1.1.31). Catalysed by phosphoenolpyruvate carboxylase: MSSIT_2805.
  Oxaloacetate => (S)-Malate. (S)-Malate + NAD+ <=> Oxaloacetate + NADH + H+ (R00342, EC 1.1.1.37). Catalysed by malate dehydrogenase: MSSIT_0729.
  (2R)-3-Sulfolactate => 3-Sulfopyruvate. (2R)-3-Sulfolactate + NAD+ <=> 3-Sulfopyruvate + NADH + H+ (R07136, EC 1.1.1.37). Catalysed by malate dehydrogenase: MSSIT_0729.
  3-Sulfopyruvate => Sulfoacetaldehyde. 3-Sulfopyruvate <=> Sulfoacetaldehyde + CO2 (R05774, EC 4.1.1.79). Catalysed by sulfopyruvate decarboxylase: MSSIT_1276.
  Glycerone phosphate <=> D-Fructose 1,6-bisphosphate. D-Fructose 1,6-bisphosphate <=> Glycerone phosphate + D-Glyceraldehyde 3-phosphate (R01068, EC 4.1.2.13). Catalysed by fructose-bisphosphate aldolase / 6-deoxy-5-ketofructose 1-phosphate synthase: MSSIT_3238; fructose-bisphosphate aldolase / 2-amino-3,7-dideoxy-D-threo-hept-6-ulosonate synthase: MSSIT_0055, MSSIT_0365.
  D-Fructose 1,6-bisphosphate => D-Fructose 6-phosphate. D-Fructose 1,6-bisphosphate + H2O <=> D-Fructose 6-phosphate + Orthophosphate (R00762, EC 3.1.3.11). Catalysed by fructose-1,6-bisphosphatase II: MSSIT_2862.
  D-Ribulose 5-phosphate + Formaldehyde <=> D-arabino-Hex-3-ulose 6-phosphate (R05338, EC 4.1.2.43). Catalysed by bifunctional enzyme Fae/Hps: MSSIT_0039; 3-hexulose-6-phosphate synthase / 6-phospho-3-hexuloisomerase: MSSIT_3879.
  D-arabino-Hex-3-ulose 6-phosphate <=> D-Fructose 6-phosphate (R05339, EC 5.3.1.27). Catalysed by 6-phospho-3-hexuloisomerase: MSSIT_1678; 3-hexulose-6-phosphate synthase / 6-phospho-3-hexuloisomerase: MSSIT_3879.
  Methanol => 2-(Methylthio)ethanesulfonate. Methanol + Coenzyme M <=> 2-(Methylthio)ethanesulfonate + H2O (R09098, EC 2.1.1.246, 2.1.1.90). Catalysed by methanol---5-hydroxybenzimidazolylcobamide Co-methyltransferase: MSSIT_1254, MSSIT_3664, MSSIT_0381; [methyl-Co(III) methanol/glycine betaine-specific corrinoid protein]:coenzyme M methyltransferase: MSSIT_3824, MSSIT_1253, MSSIT_3653, MSSIT_2316, MSSIT_2424, MSSIT_1074, MSSIT_0690; methanol corrinoid protein: MSSIT_1255, MSSIT_3663, MSSIT_0382.
  L-Serine => 5,10-Methylenetetrahydromethanopterin. L-Serine + 5,6,7,8-Tetrahydromethanopterin <=> 5,10-Methylenetetrahydromethanopterin + Glycine + H2O (R09099, EC 2.1.2.1). Catalysed by glycine hydroxymethyltransferase: MSSIT_1097.
  2-Phospho-D-glycerate <=> 3-Phospho-D-glycerate (R01518, EC 5.4.2.11, 5.4.2.12). Catalysed by 2,3-bisphosphoglycerate-dependent phosphoglycerate mutase: MSSIT_2119; 2,3-bisphosphoglycerate-independent phosphoglycerate mutase: MSSIT_3348; 2,3-bisphosphoglycerate-independent phosphoglycerate mutase: MSSIT_0101.
  Phosphoenolpyruvate => Enolpyruvoyl-2-diphospho-5'-guanosine. Phosphoenolpyruvate + GTP <=> Enolpyruvoyl-2-diphospho-5'-guanosine + Diphosphate (R12646, EC 2.7.7.105). Catalysed by 2-phospho-L-lactate/phosphoenolpyruvate guanylyltransferase: MSSIT_1555.
  Enolpyruvoyl-2-diphospho-5'-guanosine + 7,8-Didemethyl-8-hydroxy-5-deazariboflavin => Dehydro coenzyme F420-0. Enolpyruvoyl-2-diphospho-5'-guanosine + 7,8-Didemethyl-8-hydroxy-5-deazariboflavin <=> GMP + Dehydro coenzyme F420-0 (R12648, EC 2.7.8.28). Catalysed by LPPG:FO 2-phospho-L-lactate transferase: MSSIT_0634.
  Formylmethanofuran => Formate. Formylmethanofuran + H2O <=> Formate + Methanofuran (R08060, EC 1.2.7.12). Catalysed by formylmethanofuran dehydrogenase subunit A: MSSIT_0261, MSSIT_0741, MSSIT_3500; formylmethanofuran dehydrogenase subunit B: MSSIT_0990, MSSIT_0265, MSSIT_2567, MSSIT_0742, MSSIT_3497; formylmethanofuran dehydrogenase subunit C: MSSIT_0263, MSSIT_0740, MSSIT_3499; formylmethanofuran dehydrogenase subunit D: MSSIT_0264, MSSIT_2568, MSSIT_0743, MSSIT_3498; 4Fe-4S ferredoxin: MSSIT_0260, MSSIT_2557, MSSIT_3501; 4Fe-4S ferredoxin: MSSIT_2566, MSSIT_0590; formylmethanofuran dehydrogenase subunit E: MSSIT_0259, MSSIT_0044, MSSIT_0315.
  Links Coenzyme M + 5-Methyl-H4SPT and 2-(Methylthio)ethanesulfonate + Tetrahydrosarcinapterin. 5-Methyl-H4SPT + Coenzyme M + 2 Sodium cation(side 1) <=> Tetrahydrosarcinapterin + 2-(Methylthio)ethanesulfonate + 2 Sodium cation(side 2) (R12291, EC 7.2.1.4). Catalysed by tetrahydromethanopterin S-methyltransferase subunit A: MSSIT_2195, MSSIT_0224; tetrahydromethanopterin S-methyltransferase subunit B: MSSIT_0225; tetrahydromethanopterin S-methyltransferase subunit C: MSSIT_0226; tetrahydromethanopterin S-methyltransferase subunit D: MSSIT_0227; tetrahydromethanopterin S-methyltransferase subunit E: MSSIT_0228; tetrahydromethanopterin S-methyltransferase subunit F: MSSIT_0223; tetrahydromethanopterin S-methyltransferase subunit G: MSSIT_0222; tetrahydromethanopterin S-methyltransferase subunit H: MSSIT_2196, MSSIT_0221.
  Acetyl-CoA => Pyruvate. 2 Reduced ferredoxin + Acetyl-CoA + CO2 + 2 H+ <=> 2 Oxidized ferredoxin + Pyruvate + CoA (R01196, EC 1.2.7.1). Catalysed by pyruvate ferredoxin oxidoreductase alpha subunit: MSSIT_3923; pyruvate ferredoxin oxidoreductase beta subunit: MSSIT_3922, MSSIT_2114; pyruvate ferredoxin oxidoreductase delta subunit: MSSIT_3924; pyruvate ferredoxin oxidoreductase gamma subunit: MSSIT_3925.
  Pyruvate => Phosphoenolpyruvate. ATP + Pyruvate + H2O <=> AMP + Phosphoenolpyruvate + Orthophosphate (R00199, EC 2.7.9.2). Catalysed by pyruvate, water dikinase: MSSIT_1999.
  Coenzyme F420 => Reduced coenzyme F420. Coenzyme F420 + Hydrogen <=> Reduced coenzyme F420 (R03025, EC 1.12.98.1). Catalysed by coenzyme F420 hydrogenase subunit alpha: MSSIT_0912; coenzyme F420 hydrogenase subunit beta: MSSIT_3861, MSSIT_0909, MSSIT_3464, MSSIT_3753, MSSIT_3167; coenzyme F420 hydrogenase subunit delta: MSSIT_0911; coenzyme F420 hydrogenase subunit gamma: MSSIT_0910.
  Formaldehyde => Formate. Formaldehyde + NAD+ + H2O <=> Formate + NADH + H+ (R00604, EC 1.2.1.46). Catalysed by glutathione-independent formaldehyde dehydrogenase: MSSIT_0348.
  5,6,7,8-Tetrahydromethanopterin + Formaldehyde => 5,10-Methylenetetrahydromethanopterin. 5,6,7,8-Tetrahydromethanopterin + Formaldehyde <=> 5,10-Methylenetetrahydromethanopterin + H2O (R08058, EC 4.2.1.147). Catalysed by 5,6,7,8-tetrahydromethanopterin hydro-lyase: MSSIT_1211; bifunctional enzyme Fae/Hps: MSSIT_0039.
  D-Fructose 6-phosphate => D-Fructose 1,6-bisphosphate. ADP + D-Fructose 6-phosphate <=> AMP + D-Fructose 1,6-bisphosphate (R05805, EC 2.7.1.146). Catalysed by ADP-dependent phosphofructokinase/glucokinase: MSSIT_1026, MSSIT_1027.

Other genes on the map:
  MSSIT_3310: putative ABC transporter ATP-binding protein [K00400]
  MSSIT_3339: Methyl coenzyme M reductase system component A2 [K00400]
  MSSIT_3836: Methyl coenzyme M reductase operon protein C [K03421]
  MSSIT_3835: Methyl coenzyme M reductase operon protein D [K03422]

Modules complete in this genome:
  Serine biosynthesis, glycerate-3P => serine (M00020)
  Methanogenesis, methanol => methane (M00356)
  Methanogenesis, acetate => methane (M00357)
  F420 biosynthesis, archaea (M00378)
  Acetyl-CoA pathway, CO2 => acetyl-CoA (M00422)
  Methanogenesis, methylamine/dimethylamine/trimethylamine => methane (M00563)
  2-Oxocarboxylic acid chain extension, 2-oxoglutarate => 2-oxoadipate => 2-oxopimelate => 2-oxosuberate (M00608)
  Methanogenesis, CO2 => methane (M00567)
  Methanofuran biosynthesis (M00935)
